Metabolic pathways - Nitrosomonas eutropha (part 2 of 6)
KEGG pathway net01100
Organism: Nitrosomonas eutropha (Prokaryotes > Bacteria > Betaproteobacteria > Nitrosomonas)
Derived from the reference map by orthology, which does not show that the pathway is active here.

Glycolysis (Embden-Meyerhof pathway), glucose => pyruvate (module M00001, complete in this genome)
Step 1: alpha-D-Glucose <=> alpha-D-Glucose 6-phosphate. ATP + alpha-D-Glucose <=> ADP + alpha-D-Glucose 6-phosphate (R01786, EC 2.7.1.2). Catalysed by glucokinase: Neut_0427.
Step 2: alpha-D-Glucose 6-phosphate <=> D-Fructose 6-phosphate. Reaction R13199 (Neut_0609, Neut_2433), as in step 9 of module M00004.
Step 3: D-Fructose 6-phosphate <=> D-Fructose 1,6-bisphosphate. ATP + D-Fructose 6-phosphate <=> ADP + D-Fructose 1,6-bisphosphate (R00756, EC 2.7.1.11). Catalysed by ATP-dependent phosphofructokinase / diphosphate-dependent phosphofructokinase: Neut_0787.
Step 4: D-Fructose 1,6-bisphosphate <=> Glycerone phosphate + D-Glyceraldehyde 3-phosphate. Reaction R01068 (Neut_1996, Neut_1581), as in step 5 of module M00165.
Step 5: Glycerone phosphate <=> D-Glyceraldehyde 3-phosphate. Reaction R01015 (Neut_0920), as in step 4 of module M00165.
Step 6: D-Glyceraldehyde 3-phosphate <=> 3-Phospho-D-glyceroyl phosphate. Reaction R01061 (Neut_0333, Neut_1578), as in step 3 of module M00165.
Step 7: 3-Phospho-D-glyceroyl phosphate <=> 3-Phospho-D-glycerate. Reaction R01512 (Neut_1579), as in step 2 of module M00165.
Step 8: 3-Phospho-D-glycerate <=> 2-Phospho-D-glycerate. 2-Phospho-D-glycerate <=> 3-Phospho-D-glycerate (R01518, EC 5.4.2.11). Catalysed by 2,3-bisphosphoglycerate-dependent phosphoglycerate mutase: Neut_0265, Neut_0919.
Step 9: 2-Phospho-D-glycerate <=> Phosphoenolpyruvate. 2-Phospho-D-glycerate <=> Phosphoenolpyruvate + H2O (R00658, EC 4.2.1.11). Catalysed by enolase 1/2/3: Neut_2482.
Step 10: Phosphoenolpyruvate <=> Pyruvate. ATP + Pyruvate <=> ADP + Phosphoenolpyruvate (R00200, EC 2.7.1.40). Catalysed by pyruvate kinase: Neut_0979, Neut_1580.

Lysine biosynthesis, succinyl-DAP pathway, aspartate => lysine (module M00016, complete in this genome)
Step 1: L-Aspartate <=> 4-Phospho-L-aspartate. ATP + L-Aspartate <=> ADP + 4-Phospho-L-aspartate (R00480, EC 2.7.2.4). Catalysed by aspartate kinase: Neut_2084.
Step 2: 4-Phospho-L-aspartate <=> L-Aspartate 4-semialdehyde. L-Aspartate 4-semialdehyde + Orthophosphate + NADP+ <=> 4-Phospho-L-aspartate + NADPH + H+ (R02291, EC 1.2.1.11). Catalysed by aspartate-semialdehyde dehydrogenase: Neut_1148.
Step 3: L-Aspartate 4-semialdehyde <=> (2S,4S)-4-Hydroxy-2,3,4,5-tetrahydrodipicolinate. L-Aspartate 4-semialdehyde + Pyruvate <=> (2S,4S)-4-Hydroxy-2,3,4,5-tetrahydrodipicolinate + H2O (R10147, EC 4.3.3.7). Catalysed by 4-hydroxy-tetrahydrodipicolinate synthase: Neut_0733.
Step 4: (2S,4S)-4-Hydroxy-2,3,4,5-tetrahydrodipicolinate <=> 2,3,4,5-Tetrahydrodipicolinate. 2,3,4,5-Tetrahydrodipicolinate + NAD+ + H2O <=> (2S,4S)-4-Hydroxy-2,3,4,5-tetrahydrodipicolinate + NADH + H+ (R04198, EC 1.17.1.8). Catalysed by 4-hydroxy-tetrahydrodipicolinate reductase: Neut_1940. Alternatively: 2,3,4,5-Tetrahydrodipicolinate + NADP+ + H2O <=> (2S,4S)-4-Hydroxy-2,3,4,5-tetrahydrodipicolinate + NADPH + H+ (R04199, EC 1.17.1.8). Catalysed by 4-hydroxy-tetrahydrodipicolinate reductase: Neut_1940.
Step 5: 2,3,4,5-Tetrahydrodipicolinate <=> N-Succinyl-2-L-amino-6-oxoheptanedioate. Succinyl-CoA + 2,3,4,5-Tetrahydrodipicolinate + H2O <=> CoA + N-Succinyl-2-L-amino-6-oxoheptanedioate (R04365, EC 2.3.1.117). Catalysed by 2,3,4,5-tetrahydropyridine-2,6-dicarboxylate N-succinyltransferase: Neut_0229.
Step 6: N-Succinyl-2-L-amino-6-oxoheptanedioate <=> N-Succinyl-LL-2,6-diaminoheptanedioate. N-Succinyl-LL-2,6-diaminoheptanedioate + 2-Oxoglutarate <=> N-Succinyl-2-L-amino-6-oxoheptanedioate + L-Glutamate (R04475, EC 2.6.1.17). Catalysed by acetylornithine/N-succinyldiaminopimelate aminotransferase: Neut_2067; N-succinyldiaminopimelate aminotransferase: Neut_0228.
Step 7: N-Succinyl-LL-2,6-diaminoheptanedioate <=> LL-2,6-Diaminoheptanedioate. N-Succinyl-LL-2,6-diaminoheptanedioate + H2O <=> Succinate + LL-2,6-Diaminoheptanedioate (R02734, EC 3.5.1.18). Catalysed by succinyl-diaminopimelate desuccinylase: Neut_2234.
Step 8: LL-2,6-Diaminoheptanedioate <=> meso-2,6-Diaminoheptanedioate (R02735, EC 5.1.1.7). Catalysed by diaminopimelate epimerase: Neut_0505.
Step 9: meso-2,6-Diaminoheptanedioate <=> L-Lysine. meso-2,6-Diaminoheptanedioate <=> L-Lysine + CO2 (R00451, EC 4.1.1.20). Catalysed by diaminopimelate decarboxylase: Neut_0404, Neut_1418.

Heme biosynthesis, plants and bacteria, glutamate => heme (module M00121, complete in this genome)
Step 1: L-Glutamate <=> L-Glutamyl-tRNA(Glu). tRNA(Glu) + L-Glutamate + ATP <=> L-Glutamyl-tRNA(Glu) + Diphosphate + AMP (R05578, EC 6.1.1.17). Catalysed by glutamyl-tRNA synthetase: Neut_0499.
Step 2: L-Glutamyl-tRNA(Glu) <=> (S)-4-Amino-5-oxopentanoate. L-Glutamyl-tRNA(Glu) + NADPH + H+ <=> (S)-4-Amino-5-oxopentanoate + tRNA(Glu) + NADP+ (R04109, EC 1.2.1.70). Catalysed by glutamyl-tRNA reductase: Neut_0826.
Step 3: (S)-4-Amino-5-oxopentanoate <=> 5-Aminolevulinate. 5-Aminolevulinate <=> (S)-4-Amino-5-oxopentanoate (R02272, EC 5.4.3.8). Catalysed by glutamate-1-semialdehyde 2,1-aminomutase: Neut_1537.
Step 4: 5-Aminolevulinate <=> Porphobilinogen. 2 5-Aminolevulinate <=> Porphobilinogen + 2 H2O (R00036, EC 4.2.1.24). Catalysed by porphobilinogen synthase: Neut_0235.
Step 5: Porphobilinogen <=> Hydroxymethylbilane. 4 Porphobilinogen + H2O <=> Hydroxymethylbilane + 4 Ammonia (R00084, EC 2.5.1.61). Catalysed by hydroxymethylbilane synthase: Neut_1037.
Step 6: Hydroxymethylbilane <=> Uroporphyrinogen III. Hydroxymethylbilane <=> Uroporphyrinogen III + H2O (R03165, EC 4.2.1.75). Catalysed by uroporphyrinogen-III synthase: Neut_1038.
Step 7: Uroporphyrinogen III <=> Coproporphyrinogen III. Uroporphyrinogen III <=> Coproporphyrinogen III + 4 CO2 (R03197, EC 4.1.1.37). Catalysed by uroporphyrinogen decarboxylase: Neut_0603.
Step 8: Coproporphyrinogen III <=> Protoporphyrinogen IX. Coproporphyrinogen III + Oxygen <=> Protoporphyrinogen IX + 2 CO2 + 2 H2O (R03220, EC 1.3.3.3). Catalysed by coproporphyrinogen III oxidase: Neut_1956.
Step 9: Protoporphyrinogen IX <=> Protoporphyrin. Protoporphyrinogen IX + 3 Acceptor <=> Protoporphyrin + 3 Reduced acceptor (R12605, EC 1.3.99.-). Catalysed by protoporphyrinogen IX oxidase: Neut_0943.
Step 10: Protoporphyrin <=> Heme. Protoporphyrin + Fe2+ <=> Heme + 2 H+ (R00310, EC 4.98.1.1). Catalysed by protoporphyrin/coproporphyrin ferrochelatase: Neut_0770.

Pimeloyl-ACP biosynthesis, BioC-BioH pathway, malonyl-ACP => pimeloyl-ACP (module M00572, complete in this genome)
Step 1: Malonyl-[acyl-carrier protein] <=> Malonyl-[acp] methyl ester. S-Adenosyl-L-methionine + Malonyl-[acyl-carrier protein] <=> S-Adenosyl-L-homocysteine + Malonyl-[acp] methyl ester (R09543, EC 2.1.1.197). Catalysed by malonyl-CoA O-methyltransferase: Neut_2135.
Step 2: Malonyl-[acp] methyl ester <=> 3-Ketoglutaryl-[acp] methyl ester. Malonyl-[acp] methyl ester + Malonyl-[acyl-carrier protein] <=> 3-Ketoglutaryl-[acp] methyl ester + CO2 + Acyl-carrier protein (R10115, EC 2.3.1.179). Catalysed by 3-oxoacyl-[acyl-carrier-protein] synthase II: Neut_0466.
Step 3: 3-Ketoglutaryl-[acp] methyl ester <=> 3-Hydroxyglutaryl-[acp] methyl ester. 3-Ketoglutaryl-[acp] methyl ester + NADPH + H+ <=> 3-Hydroxyglutaryl-[acp] methyl ester + NADP+ (R10116, EC 1.1.1.100). Catalysed by 3-oxoacyl-[acyl-carrier protein] reductase: Neut_0468.
Step 4: 3-Hydroxyglutaryl-[acp] methyl ester <=> Enoylglutaryl-[acp] methyl ester. 3-Hydroxyglutaryl-[acp] methyl ester <=> Enoylglutaryl-[acp] methyl ester + H2O (R10117, EC 4.2.1.59). Catalysed by 3-hydroxyacyl-[acyl-carrier-protein] dehydratase: Neut_2025.
Step 5: Enoylglutaryl-[acp] methyl ester <=> Glutaryl-[acp] methyl ester. Enoylglutaryl-[acp] methyl ester + NADPH + H+ <=> Glutaryl-[acp] methyl ester + NADP+ (R10118, EC 1.3.1.10). Catalysed by enoyl-[acyl-carrier protein] reductase I: Neut_0663.
Step 6: Glutaryl-[acp] methyl ester <=> 3-Ketopimeloyl-[acp] methyl ester. Glutaryl-[acp] methyl ester + Malonyl-[acyl-carrier protein] <=> 3-Ketopimeloyl-[acp] methyl ester + CO2 + Acyl-carrier protein (R10119, EC 2.3.1.179). Catalysed by 3-oxoacyl-[acyl-carrier-protein] synthase II: Neut_0466.
Step 7: 3-Ketopimeloyl-[acp] methyl ester <=> 3-Hydroxypimeloyl-[acp] methyl ester. 3-Ketopimeloyl-[acp] methyl ester + NADPH + H+ <=> 3-Hydroxypimeloyl-[acp] methyl ester + NADP+ (R10120, EC 1.1.1.100). Catalysed by 3-oxoacyl-[acyl-carrier protein] reductase: Neut_0468.
Step 8: 3-Hydroxypimeloyl-[acp] methyl ester <=> Enoylpimeloyl-[acp] methyl ester. 3-Hydroxypimeloyl-[acp] methyl ester <=> Enoylpimeloyl-[acp] methyl ester + H2O (R10121, EC 4.2.1.59). Catalysed by 3-hydroxyacyl-[acyl-carrier-protein] dehydratase: Neut_2025.
Step 9: Enoylpimeloyl-[acp] methyl ester <=> Pimeloyl-[acyl-carrier protein] methyl ester. Enoylpimeloyl-[acp] methyl ester + NADPH + H+ <=> Pimeloyl-[acyl-carrier protein] methyl ester + NADP+ (R10122, EC 1.3.1.10). Catalysed by enoyl-[acyl-carrier protein] reductase I: Neut_0663.
Step 10: Pimeloyl-[acyl-carrier protein] methyl ester <=> Pimeloyl-[acyl-carrier protein]. Pimeloyl-[acyl-carrier protein] methyl ester + H2O <=> Pimeloyl-[acyl-carrier protein] + Methanol (R09725, EC 3.1.1.85). Catalysed by pimeloyl-[acyl-carrier protein] methyl ester esterase: Neut_2136.

Formaldehyde assimilation, serine pathway (module M00346, complete in this genome)
Step 1: Glycine <=> L-Serine. 5,10-Methylenetetrahydrofolate + Glycine + H2O <=> Tetrahydrofolate + L-Serine (R00945, EC 2.1.2.1). Catalysed by glycine hydroxymethyltransferase: Neut_1552.
Step 2: L-Serine <=> Hydroxypyruvate. L-Serine + Glyoxylate <=> Hydroxypyruvate + Glycine (R00588, EC 2.6.1.45). Catalysed by alanine-glyoxylate transaminase / serine-glyoxylate transaminase / serine-pyruvate transaminase: Neut_0200.
Step 3: Hydroxypyruvate <=> D-Glycerate. D-Glycerate + NAD+ <=> Hydroxypyruvate + NADH + H+ (R01388, EC 1.1.1.29). Catalysed by glycerate dehydrogenase: Neut_2243.
Step 4: D-Glycerate <=> 2-Phospho-D-glycerate. D-Glycerate + ATP <=> 2-Phospho-D-glycerate + ADP (R08572, EC 2.7.1.165). Catalysed by glycerate 2-kinase: Neut_2458.
Step 5: 2-Phospho-D-glycerate <=> Phosphoenolpyruvate. Reaction R00658 (Neut_2482), as in step 9 of module M00001.
Step 6: Phosphoenolpyruvate <=> Oxaloacetate. Orthophosphate + Oxaloacetate <=> H2O + Phosphoenolpyruvate + CO2 (R00345, EC 4.1.1.31). Catalysed by phosphoenolpyruvate carboxylase: Neut_1036.
Step 7: Oxaloacetate <=> (S)-Malate. Reaction R00342 (Neut_1633), as in step 10 of module M00009.
Step 8: (S)-Malate <=> L-Malyl-CoA. ATP + (S)-Malate + CoA <=> ADP + Orthophosphate + L-Malyl-CoA (R01256, EC 6.2.1.9). Catalysed by malate-CoA ligase subunit alpha: Neut_0605; malate-CoA ligase subunit beta: Neut_0606.
Step 9: L-Malyl-CoA <=> Glyoxylate. L-Malyl-CoA <=> Acetyl-CoA + Glyoxylate (R00473, EC 4.1.3.24). Catalysed by malyl-CoA/(S)-citramalyl-CoA lyase: Neut_0607.
Step 10: Glyoxylate <=> Glycine. Reaction R00588 (Neut_0200), as in step 2 of module M00346.

Ubiquinone biosynthesis, prokaryotes, chorismate (+ polyprenyl-PP) => ubiquinol (module M00117, complete in this genome)
Step 1: Chorismate <=> 4-Hydroxybenzoate. 4-Hydroxybenzoate + Pyruvate <=> Chorismate (R01302, EC 4.1.3.40). Catalysed by chorismate lyase: Neut_1129.
Step 2: 4-Hydroxybenzoate + all-trans-Polyprenyl diphosphate <=> 4-Hydroxy-3-polyprenylbenzoate. all-trans-Polyprenyl diphosphate + 4-Hydroxybenzoate <=> 4-Hydroxy-3-polyprenylbenzoate + Diphosphate (R05000, EC 2.5.1.39). Catalysed by 4-hydroxybenzoate polyprenyltransferase: Neut_1128.
Step 3: 4-Hydroxy-3-polyprenylbenzoate <=> 2-Polyprenylphenol. 2-Polyprenylphenol + CO2 <=> 4-Hydroxy-3-polyprenylbenzoate (R04985, EC 4.1.1.98). Catalysed by 4-hydroxy-3-polyprenylbenzoate decarboxylase: Neut_1127; flavin prenyltransferase: Neut_2307.
Step 4: 2-Polyprenylphenol <=> 2-Polyprenyl-6-hydroxyphenol. 2-Polyprenylphenol + NADPH + H+ + Oxygen <=> 2-Polyprenyl-6-hydroxyphenol + NADP+ + H2O (R08768, EC 1.14.13.240). Catalysed by 2-polyprenylphenol 6-hydroxylase: Neut_1689.
Step 5: 2-Polyprenyl-6-hydroxyphenol <=> 2-Polyprenyl-6-methoxyphenol. 2-Polyprenyl-6-hydroxyphenol + S-Adenosyl-L-methionine <=> 2-Polyprenyl-6-methoxyphenol + S-Adenosyl-L-homocysteine (R08769, EC 2.1.1.222). Catalysed by 2-polyprenyl-6-hydroxyphenyl methylase / 3-demethylubiquinone-9 3-methyltransferase: Neut_2507.
Step 6: 2-Polyprenyl-6-methoxyphenol <=> 2-Methoxy-6-all-trans-polyprenyl-1,4-benzoquinol. 2-Polyprenyl-6-methoxyphenol + Oxygen <=> 2-Methoxy-6-all-trans-polyprenyl-1,4-benzoquinol + H2O (R12658, EC 1.14.13.-). Catalysed by 2-octaprenyl-6-methoxyphenol hydroxylase: Neut_1207.
Step 7: 2-Methoxy-6-all-trans-polyprenyl-1,4-benzoquinol <=> 5-Methoxy-2-methyl-3-(all-trans-polyprenyl)benzene-1,4-diol. S-Adenosyl-L-methionine + 2-Methoxy-6-all-trans-polyprenyl-1,4-benzoquinol <=> S-Adenosyl-L-homocysteine + 5-Methoxy-2-methyl-3-(all-trans-polyprenyl)benzene-1,4-diol (R09737, EC 2.1.1.201). Catalysed by demethylmenaquinone methyltransferase / 2-methoxy-6-polyprenyl-1,4-benzoquinol methylase: Neut_1436.
Step 8: 5-Methoxy-2-methyl-3-(all-trans-polyprenyl)benzene-1,4-diol <=> 3-Demethylubiquinol. 5-Methoxy-2-methyl-3-(all-trans-polyprenyl)benzene-1,4-diol + Reduced acceptor + Oxygen <=> 3-Demethylubiquinol + Acceptor + H2O (R12067, EC 1.14.99.60). Catalysed by 3-demethoxyubiquinol 3-hydroxylase: Neut_0447.
Step 9: 3-Demethylubiquinol <=> Ubiquinol. S-Adenosyl-L-methionine + 3-Demethylubiquinol <=> S-Adenosyl-L-homocysteine + Ubiquinol (R12657, EC 2.1.1.64). Catalysed by 2-polyprenyl-6-hydroxyphenyl methylase / 3-demethylubiquinone-9 3-methyltransferase: Neut_2507.

Deoxyribonucleotide biosynthesis, ADP/GDP/CDP/UDP => dATP/dGTP/dCTP/dUTP (module M00053, complete in this genome)
Step 1: ADP <=> dADP. dADP + Thioredoxin disulfide + H2O <=> Thioredoxin + ADP (R02017, EC 1.17.4.1). Catalysed by ribonucleoside-diphosphate reductase alpha chain: Neut_2467; ribonucleoside-diphosphate reductase beta chain: Neut_2468.
Step 2: dADP <=> dATP. ATP + dADP <=> ADP + dATP (R01137, EC 2.7.4.6). Catalysed by nucleoside-diphosphate kinase: Neut_2172.
Step 3: New starting compound: GDP <=> dGDP. dGDP + Thioredoxin disulfide + H2O <=> GDP + Thioredoxin (R02019, EC 1.17.4.1). Catalysed by ribonucleoside-diphosphate reductase alpha chain: Neut_2467; ribonucleoside-diphosphate reductase beta chain: Neut_2468.
Step 4: dGDP <=> dGTP. ATP + dGDP <=> ADP + dGTP (R01857, EC 2.7.4.6). Catalysed by nucleoside-diphosphate kinase: Neut_2172.
Step 5: New starting compound: CDP <=> dCDP. dCDP + Thioredoxin disulfide + H2O <=> Thioredoxin + CDP (R02024, EC 1.17.4.1). Catalysed by ribonucleoside-diphosphate reductase alpha chain: Neut_2467; ribonucleoside-diphosphate reductase beta chain: Neut_2468.
Step 6: dCDP <=> dCTP. ATP + dCDP <=> ADP + dCTP (R02326, EC 2.7.4.6). Catalysed by nucleoside-diphosphate kinase: Neut_2172.
Step 7: New starting compound: UDP <=> dUDP. dUDP + Thioredoxin disulfide + H2O <=> Thioredoxin + UDP (R02018, EC 1.17.4.1). Catalysed by ribonucleoside-diphosphate reductase alpha chain: Neut_2467; ribonucleoside-diphosphate reductase beta chain: Neut_2468.
Step 8: dUDP <=> dUTP. ATP + dUDP <=> ADP + dUTP (R02331, EC 2.7.4.6). Catalysed by nucleoside-diphosphate kinase: Neut_2172.

Siroheme biosynthesis, glutamyl-tRNA => siroheme (module M00846, complete in this genome)
Step 1: L-Glutamyl-tRNA(Glu) <=> (S)-4-Amino-5-oxopentanoate. Reaction R04109 (Neut_0826), as in step 2 of module M00121.
Step 2: (S)-4-Amino-5-oxopentanoate <=> 5-Aminolevulinate. Reaction R02272 (Neut_1537), as in step 3 of module M00121.
Step 3: 5-Aminolevulinate <=> Porphobilinogen. Reaction R00036 (Neut_0235), as in step 4 of module M00121.
Step 4: Porphobilinogen <=> Hydroxymethylbilane. Reaction R00084 (Neut_1037), as in step 5 of module M00121.
Step 5: Hydroxymethylbilane <=> Uroporphyrinogen III. Reaction R03165 (Neut_1038), as in step 6 of module M00121.
Step 6: Uroporphyrinogen III <=> Precorrin 2. 2 S-Adenosyl-L-methionine + Uroporphyrinogen III <=> 2 S-Adenosyl-L-homocysteine + Precorrin 2 (R03194, EC 2.1.1.107). Catalysed by uroporphyrin-III C-methyltransferase / precorrin-2 dehydrogenase / sirohydrochlorin ferrochelatase: Neut_1002; uroporphyrin-III C-methyltransferase: Neut_1039.
Step 7: Precorrin 2 <=> Sirohydrochlorin. Precorrin 2 + NAD+ <=> Sirohydrochlorin + NADH + H+ (R03947, EC 1.3.1.76). Catalysed by uroporphyrin-III C-methyltransferase / precorrin-2 dehydrogenase / sirohydrochlorin ferrochelatase: Neut_1002.
Step 8: Sirohydrochlorin <=> Siroheme. Siroheme + 2 H+ <=> Fe2+ + Sirohydrochlorin (R02864, EC 4.99.1.4). Catalysed by uroporphyrin-III C-methyltransferase / precorrin-2 dehydrogenase / sirohydrochlorin ferrochelatase: Neut_1002.

PreQ1 biosynthesis, GTP => 7-Aminomethyl-7-deazaguanine (module M00988, complete in this genome)
Step 1: GTP <=> Formamidopyrimidine nucleoside triphosphate. Reaction R00428 (Neut_1502), as in step 1 of module M00126.
Step 2: Formamidopyrimidine nucleoside triphosphate <=> 2,5-Diaminopyrimidine nucleoside triphosphate. Reaction R05046 (Neut_1502), as in step 2 of module M00126.
Step 3: 2,5-Diaminopyrimidine nucleoside triphosphate <=> 2,5-Diamino-6-(5'-triphosphoryl-3',4'-trihydroxy-2'-oxopentyl)-amino-4-oxopyrimidine. Reaction R05048 (Neut_1502), as in step 3 of module M00126.
Step 4: 2,5-Diamino-6-(5'-triphosphoryl-3',4'-trihydroxy-2'-oxopentyl)-amino-4-oxopyrimidine <=> 7,8-Dihydroneopterin 3'-triphosphate. Reaction R04639 (Neut_1502), as in step 4 of module M00126.
Step 5: 7,8-Dihydroneopterin 3'-triphosphate <=> 6-Carboxy-5,6,7,8-tetrahydropterin. 7,8-Dihydroneopterin 3'-triphosphate + H2O <=> 6-Carboxy-5,6,7,8-tetrahydropterin + Acetaldehyde + Triphosphate (R09959, EC 4.1.2.50). Catalysed by 6-pyruvoyltetrahydropterin/6-carboxytetrahydropterin synthase: Neut_1286.
Step 6: 6-Carboxy-5,6,7,8-tetrahydropterin <=> 7-Carboxy-7-carbaguanine. 6-Carboxy-5,6,7,8-tetrahydropterin <=> 7-Carboxy-7-carbaguanine + Ammonia (R10002, EC 4.3.99.3). Catalysed by 7-carboxy-7-deazaguanine synthase: Neut_0292.
Step 7: 7-Carboxy-7-carbaguanine <=> 7-Cyano-7-carbaguanine. 2 ATP + Ammonia + 7-Carboxy-7-carbaguanine <=> 2 AMP + 2 Diphosphate + 7-Cyano-7-carbaguanine (R09978, EC 6.3.4.20). Catalysed by 7-cyano-7-deazaguanine synthase: Neut_0293.
Step 8: 7-Cyano-7-carbaguanine <=> 7-Aminomethyl-7-carbaguanine. 7-Aminomethyl-7-carbaguanine + 2 NADP+ <=> 7-Cyano-7-carbaguanine + 2 NADPH + 2 H+ (R07605, EC 1.7.1.13). Catalysed by 7-cyano-7-deazaguanine reductase: Neut_2123.

Shikimate pathway, phosphoenolpyruvate + erythrose-4P => chorismate (module M00022, complete in this genome)
Step 1: Phosphoenolpyruvate + D-Erythrose 4-phosphate <=> 2-Dehydro-3-deoxy-D-arabino-heptonate 7-phosphate. Phosphoenolpyruvate + D-Erythrose 4-phosphate + H2O <=> 2-Dehydro-3-deoxy-D-arabino-heptonate 7-phosphate + Orthophosphate (R01826, EC 2.5.1.54). Catalysed by 3-deoxy-7-phosphoheptulonate synthase: Neut_1338.
Step 2: 2-Dehydro-3-deoxy-D-arabino-heptonate 7-phosphate <=> 3-Dehydroquinate. 2-Dehydro-3-deoxy-D-arabino-heptonate 7-phosphate <=> 3-Dehydroquinate + Orthophosphate (R03083, EC 4.2.3.4). Catalysed by 3-dehydroquinate synthase: Neut_0381.
Step 3: 3-Dehydroquinate <=> 3-Dehydroshikimate. 3-Dehydroquinate <=> 3-Dehydroshikimate + H2O (R03084, EC 4.2.1.10). Catalysed by 3-dehydroquinate dehydratase II: Neut_1901.
Step 4: 3-Dehydroshikimate <=> Shikimate. Shikimate + NADP+ <=> 3-Dehydroshikimate + NADPH + H+ (R02413, EC 1.1.1.25). Catalysed by shikimate dehydrogenase: Neut_0496.
Step 5: Shikimate <=> Shikimate 3-phosphate. ATP + Shikimate <=> ADP + Shikimate 3-phosphate (R02412, EC 2.7.1.71). Catalysed by shikimate kinase: Neut_0382; shikimate kinase / 3-dehydroquinate synthase: Neut_0381.
Step 6: Shikimate 3-phosphate <=> 5-O-(1-Carboxyvinyl)-3-phosphoshikimate. Phosphoenolpyruvate + Shikimate 3-phosphate <=> Orthophosphate + 5-O-(1-Carboxyvinyl)-3-phosphoshikimate (R03460, EC 2.5.1.19). Catalysed by 3-phosphoshikimate 1-carboxyvinyltransferase: Neut_0398.
Step 7: 5-O-(1-Carboxyvinyl)-3-phosphoshikimate <=> Chorismate. 5-O-(1-Carboxyvinyl)-3-phosphoshikimate <=> Chorismate + Orthophosphate (R01714, EC 4.2.3.5). Catalysed by chorismate synthase: Neut_1957.

UDP-MurNAc biosynthesis, Fru-6P => UDP-MurNAc (module M00995, complete in this genome)
Step 1: D-Fructose 6-phosphate <=> D-Glucosamine 6-phosphate. L-Glutamine + D-Fructose 6-phosphate <=> L-Glutamate + D-Glucosamine 6-phosphate (R00768, EC 2.6.1.16). Catalysed by glutamine---fructose-6-phosphate transaminase (isomerizing): Neut_0280.
Step 2: D-Glucosamine 6-phosphate <=> alpha-D-Glucosamine 1-phosphate. alpha-D-Glucosamine 1-phosphate <=> D-Glucosamine 6-phosphate (R02060, EC 5.4.2.10). Catalysed by phosphoglucosamine mutase: Neut_1000.
Step 3: alpha-D-Glucosamine 1-phosphate <=> N-Acetyl-alpha-D-glucosamine 1-phosphate. Acetyl-CoA + alpha-D-Glucosamine 1-phosphate <=> CoA + N-Acetyl-alpha-D-glucosamine 1-phosphate (R05332, EC 2.3.1.157). Catalysed by bifunctional UDP-N-acetylglucosamine pyrophosphorylase / glucosamine-1-phosphate N-acetyltransferase: Neut_0279.
Step 4: N-Acetyl-alpha-D-glucosamine 1-phosphate <=> UDP-N-acetyl-alpha-D-glucosamine. UTP + N-Acetyl-alpha-D-glucosamine 1-phosphate <=> Diphosphate + UDP-N-acetyl-alpha-D-glucosamine (R00416, EC 2.7.7.23). Catalysed by bifunctional UDP-N-acetylglucosamine pyrophosphorylase / glucosamine-1-phosphate N-acetyltransferase: Neut_0279.
Step 5: UDP-N-acetyl-alpha-D-glucosamine <=> UDP-N-acetyl-3-(1-carboxyvinyl)-D-glucosamine. Phosphoenolpyruvate + UDP-N-acetyl-alpha-D-glucosamine <=> UDP-N-acetyl-3-(1-carboxyvinyl)-D-glucosamine + Orthophosphate (R00660, EC 2.5.1.7). Catalysed by UDP-N-acetylglucosamine 1-carboxyvinyltransferase: Neut_1556.
Step 6: UDP-N-acetyl-3-(1-carboxyvinyl)-D-glucosamine <=> UDP-N-acetylmuramate. UDP-N-acetylmuramate + NAD+ <=> UDP-N-acetyl-3-(1-carboxyvinyl)-D-glucosamine + NADH + H+ (R03191, EC 1.3.1.98). Catalysed by UDP-N-acetylmuramate dehydrogenase: Neut_0244. Alternatively: UDP-N-acetylmuramate + NADP+ <=> UDP-N-acetyl-3-(1-carboxyvinyl)-D-glucosamine + NADPH + H+ (R03192, EC 1.3.1.98). Catalysed by UDP-N-acetylmuramate dehydrogenase: Neut_0244.

Tryptophan biosynthesis, chorismate => tryptophan (module M00023, complete in this genome)
Step 1: Chorismate <=> Anthranilate. Chorismate + Ammonia <=> Anthranilate + Pyruvate + H2O (R00985, EC 4.1.3.27). Catalysed by anthranilate synthase component I: Neut_2098; anthranilate synthase component II: Neut_0135. Alternatively: Chorismate + L-Glutamine <=> Anthranilate + Pyruvate + L-Glutamate (R00986, EC 4.1.3.27). Catalysed by anthranilate synthase component I: Neut_2098; anthranilate synthase component II: Neut_0135.
Step 2: Anthranilate <=> N-(5-Phospho-D-ribosyl)anthranilate. N-(5-Phospho-D-ribosyl)anthranilate + Diphosphate <=> Anthranilate + 5-Phospho-alpha-D-ribose 1-diphosphate (R01073, EC 2.4.2.18). Catalysed by anthranilate phosphoribosyltransferase: Neut_0134.
Step 3: N-(5-Phospho-D-ribosyl)anthranilate <=> 1-(2-Carboxyphenylamino)-1-deoxy-D-ribulose 5-phosphate (R03509, EC 5.3.1.24). Catalysed by phosphoribosylanthranilate isomerase: Neut_1151.
Step 4: 1-(2-Carboxyphenylamino)-1-deoxy-D-ribulose 5-phosphate <=> Indoleglycerol phosphate. 1-(2-Carboxyphenylamino)-1-deoxy-D-ribulose 5-phosphate <=> Indoleglycerol phosphate + CO2 + H2O (R03508, EC 4.1.1.48). Catalysed by indole-3-glycerol phosphate synthase: Neut_0133.
Step 5: Indoleglycerol phosphate <=> L-Tryptophan. L-Serine + Indoleglycerol phosphate <=> L-Tryptophan + D-Glyceraldehyde 3-phosphate + H2O (R02722, EC 4.2.1.20). Catalysed by tryptophan synthase alpha chain: Neut_1153; tryptophan synthase beta chain: Neut_1152.

Threonine biosynthesis, aspartate => homoserine => threonine (module M00018, complete in this genome)
Step 1: L-Aspartate <=> 4-Phospho-L-aspartate. Reaction R00480 (Neut_2084), as in step 1 of module M00016.
Step 2: 4-Phospho-L-aspartate <=> L-Aspartate 4-semialdehyde. Reaction R02291 (Neut_1148), as in step 2 of module M00016.
Step 3: L-Aspartate 4-semialdehyde <=> L-Homoserine. L-Homoserine + NAD+ <=> L-Aspartate 4-semialdehyde + NADH + H+ (R01773, EC 1.1.1.3). Catalysed by homoserine dehydrogenase: Neut_0865. Alternatively: L-Homoserine + NADP+ <=> L-Aspartate 4-semialdehyde + NADPH + H+ (R01775, EC 1.1.1.3). Catalysed by homoserine dehydrogenase: Neut_0865.
Step 4: L-Homoserine <=> O-Phospho-L-homoserine. ATP + L-Homoserine <=> ADP + O-Phospho-L-homoserine (R01771, EC 2.7.1.39). Catalysed by homoserine kinase type II: Neut_0775.
Step 5: O-Phospho-L-homoserine <=> L-Threonine. O-Phospho-L-homoserine + H2O <=> L-Threonine + Orthophosphate (R01466, EC 4.2.3.1). Catalysed by threonine synthase: Neut_0864.

Pyrimidine deoxyribonucleotide biosynthesis, UDP => dTTP (module M00938, complete in this genome)
Step 1: UDP <=> dUDP. Reaction R02018 (Neut_2467, Neut_2468), as in step 7 of module M00053.
Step 2: dUDP <=> dUTP. Reaction R02331 (Neut_2172), as in step 8 of module M00053.
Step 3: dUTP <=> dUMP. dUTP + H2O <=> dUMP + Diphosphate (R02100, EC 3.6.1.23). Catalysed by dUTP diphosphatase: Neut_0784.
Step 4: dUMP <=> dTMP. dUMP + 5,10-Methylenetetrahydrofolate <=> Dihydrofolate + dTMP (R02101, EC 2.1.1.45). Catalysed by thymidylate synthase: Neut_1021.
Step 5: dTMP <=> dTDP. ATP + dTMP <=> ADP + dTDP (R02094, EC 2.7.4.9). Catalysed by dTMP kinase: Neut_0536.
Step 6: dTDP <=> dTTP. ATP + dTDP <=> ADP + dTTP (R02093, EC 2.7.4.6). Catalysed by nucleoside-diphosphate kinase: Neut_2172.

Ornithine biosynthesis, glutamate => ornithine (module M00028, complete in this genome)
Step 1: L-Glutamate <=> N-Acetyl-L-glutamate. Acetyl-CoA + L-Glutamate <=> CoA + N-Acetyl-L-glutamate (R00259, EC 2.3.1.1). Catalysed by glutamate N-acetyltransferase / amino-acid N-acetyltransferase: Neut_0655; amino-acid N-acetyltransferase: Neut_1048.
Step 2: N-Acetyl-L-glutamate <=> N-Acetyl-L-glutamate 5-phosphate. ATP + N-Acetyl-L-glutamate <=> ADP + N-Acetyl-L-glutamate 5-phosphate (R02649, EC 2.7.2.8). Catalysed by acetylglutamate kinase: Neut_2384.
Step 3: N-Acetyl-L-glutamate 5-phosphate <=> N-Acetyl-L-glutamate 5-semialdehyde. N-Acetyl-L-glutamate 5-semialdehyde + Orthophosphate + NADP+ <=> N-Acetyl-L-glutamate 5-phosphate + NADPH + H+ (R03443, EC 1.2.1.38). Catalysed by N-acetyl-gamma-glutamyl-phosphate reductase: Neut_0764.
Step 4: N-Acetyl-L-glutamate 5-semialdehyde <=> N-Acetylornithine. N-Acetylornithine + 2-Oxoglutarate <=> N-Acetyl-L-glutamate 5-semialdehyde + L-Glutamate (R02283, EC 2.6.1.11). Catalysed by acetylornithine/N-succinyldiaminopimelate aminotransferase: Neut_2067.
Step 5: N-Acetylornithine <=> L-Ornithine. N-Acetylornithine + L-Glutamate <=> L-Ornithine + N-Acetyl-L-glutamate (R02282, EC 2.3.1.35). Catalysed by glutamate N-acetyltransferase / amino-acid N-acetyltransferase: Neut_0655.

Guanine ribonucleotide biosynthesis, IMP => GDP,GTP (module M00050, complete in this genome)
Step 1: IMP <=> Xanthosine 5'-phosphate. IMP + NAD+ + H2O <=> Xanthosine 5'-phosphate + NADH + H+ (R01130, EC 1.1.1.205). Catalysed by IMP dehydrogenase: Neut_2250.
Step 2: Xanthosine 5'-phosphate <=> GMP. ATP + Xanthosine 5'-phosphate + Ammonia <=> AMP + Diphosphate + GMP (R01230, EC 6.3.5.2). Catalysed by GMP synthase (glutamine-hydrolysing): Neut_2251. Alternatively: ATP + Xanthosine 5'-phosphate + L-Glutamine + H2O <=> AMP + Diphosphate + GMP + L-Glutamate (R01231, EC 6.3.5.2). Catalysed by GMP synthase (glutamine-hydrolysing): Neut_2251.
Step 3: GMP <=> GDP. ATP + GMP <=> ADP + GDP (R00332, EC 2.7.4.8). Catalysed by guanylate kinase: Neut_0614.
Step 4: GDP <=> GTP. ATP + GDP <=> ADP + GTP (R00330, EC 2.7.4.6). Catalysed by nucleoside-diphosphate kinase: Neut_2172.

Pyrimidine ribonucleotide biosynthesis, UMP => UDP/UTP,CDP/CTP (module M00052, complete in this genome)
Step 1: UMP <=> UDP. ATP + UMP <=> ADP + UDP (R00158, EC 2.7.4.22). Catalysed by uridylate kinase: Neut_2033.
Step 2: UDP <=> UTP. ATP + UDP <=> ADP + UTP (R00156, EC 2.7.4.6). Catalysed by nucleoside-diphosphate kinase: Neut_2172.
Step 3: UTP <=> CTP. ATP + UTP + Ammonia <=> ADP + Orthophosphate + CTP (R00571, EC 6.3.4.2). Catalysed by CTP synthase: Neut_2483. Alternatively: ATP + UTP + L-Glutamine + H2O <=> ADP + Orthophosphate + CTP + L-Glutamate (R00573, EC 6.3.4.2). Catalysed by CTP synthase: Neut_2483.
Step 4: CTP <=> CDP. ATP + CDP <=> ADP + CTP (R00570, EC 2.7.4.6). Catalysed by nucleoside-diphosphate kinase: Neut_2172.

Coenzyme A biosynthesis, pantothenate => CoA (module M00120, complete in this genome)
Step 1: Pantothenate <=> D-4'-Phosphopantothenate. ATP + Pantothenate <=> ADP + D-4'-Phosphopantothenate (R03018, EC 2.7.1.33). Catalysed by type III pantothenate kinase: Neut_0233.
Step 2: D-4'-Phosphopantothenate <=> (R)-4'-Phosphopantothenoyl-L-cysteine. CTP + D-4'-Phosphopantothenate + L-Cysteine <=> CMP + Diphosphate + (R)-4'-Phosphopantothenoyl-L-cysteine (R04231, EC 6.3.2.5). Catalysed by phosphopantothenoylcysteine decarboxylase / phosphopantothenate---cysteine ligase: Neut_0783.
Step 3: (R)-4'-Phosphopantothenoyl-L-cysteine <=> Pantetheine 4'-phosphate. (R)-4'-Phosphopantothenoyl-L-cysteine <=> Pantetheine 4'-phosphate + CO2 (R03269, EC 4.1.1.36). Catalysed by phosphopantothenoylcysteine decarboxylase / phosphopantothenate---cysteine ligase: Neut_0783.
Step 4: Pantetheine 4'-phosphate <=> Dephospho-CoA. ATP + Pantetheine 4'-phosphate <=> Diphosphate + Dephospho-CoA (R03035, EC 2.7.7.3). Catalysed by pantetheine-phosphate adenylyltransferase: Neut_2341.
Step 5: Dephospho-CoA <=> CoA. ATP + Dephospho-CoA <=> ADP + CoA (R00130, EC 2.7.1.24). Catalysed by dephospho-CoA kinase: Neut_1045.

Biotin biosynthesis, pimeloyl-ACP/CoA => biotin (module M00123, complete in this genome)
Step 1: Pimeloyl-[acyl-carrier protein] <=> 8-Amino-7-oxononanoate. Pimeloyl-[acyl-carrier protein] + L-Alanine <=> 8-Amino-7-oxononanoate + Acyl-carrier protein + CO2 (R10124, EC 2.3.1.47). Catalysed by 8-amino-7-oxononanoate synthase: Neut_0461, Neut_2137.
Step 2: New starting compound: Pimeloyl-CoA <=> 8-Amino-7-oxononanoate. Pimeloyl-CoA + L-Alanine <=> 8-Amino-7-oxononanoate + CoA + CO2 (R03210, EC 2.3.1.47). Catalysed by 8-amino-7-oxononanoate synthase: Neut_0461, Neut_2137.
Step 3: 8-Amino-7-oxononanoate <=> 7,8-Diaminononanoate. S-Adenosyl-L-methionine + 8-Amino-7-oxononanoate <=> S-Adenosyl-4-methylthio-2-oxobutanoate + 7,8-Diaminononanoate (R03231, EC 2.6.1.62). Catalysed by adenosylmethionine---8-amino-7-oxononanoate aminotransferase: Neut_0208.
Step 4: 7,8-Diaminononanoate <=> Dethiobiotin. ATP + 7,8-Diaminononanoate + CO2 <=> ADP + Orthophosphate + Dethiobiotin (R03182, EC 6.3.3.3). Catalysed by dethiobiotin synthetase: Neut_2134.
Step 5: Dethiobiotin <=> Biotin. Dethiobiotin + Sulfur donor + 2 S-Adenosyl-L-methionine + 2 e- + 2 H+ <=> Biotin + 2 L-Methionine + 2 5'-Deoxyadenosine (R01078, EC 2.8.1.6). Catalysed by biotin synthase: Neut_2138.
